One subsystem of Latilactobacillus_curvatus_ELA204092_testmultiplegenomes (TheMEMOLab/SalmonMicrobialGenomeAtlas_SMGA), a genome-scale metabolic model of Latilactobacillus curvatus: 4 reactions and 4 genes.

- D-Glutamate <-> L-glutamate in the cytosol. glutamate racemase (EC 5.1.1.3), encoded by Latilactobacillus_curvatus_ELA204092__testmultiplegenomes.RAST.CDS.484.
- ATP + L-glutamate + Ammonium -> ADP + L-glutamine + proton + hydrogenphosphate in the cytosol. Glutamine Synthetase (EC 6.3.1.2), encoded by Latilactobacillus_curvatus_ELA204092__testmultiplegenomes.RAST.CDS.1313.
- L-glutamine + Water -> L-glutamate + Ammonium in the cytosol. glutaminase (EC 1.4.1.13, 1.4.7.1, 3.5.1.2), encoded by Latilactobacillus_curvatus_ELA204092__testmultiplegenomes.RAST.CDS.221 or Latilactobacillus_curvatus_ELA204092__testmultiplegenomes.RAST.CDS.220.
- 2 L-glutamate + Nicotinamide adenine dinucleotide phosphate <-> 2-Oxoglutarate + L-glutamine + proton + Nicotinamide adenine dinucleotide phosphate - reduced in the cytosol. L-Glutamate:NADP+ oxidoreductase (transaminating), no gene assigned.

Genes: Latilactobacillus_curvatus_ELA204092__testmultiplegenomes.RAST.CDS.1313, Latilactobacillus_curvatus_ELA204092__testmultiplegenomes.RAST.CDS.221, Latilactobacillus_curvatus_ELA204092__testmultiplegenomes.RAST.CDS.220, Latilactobacillus_curvatus_ELA204092__testmultiplegenomes.RAST.CDS.484

Subsystem: Glutamate metabolism